One subsystem of AGORA 1.03 Bacillus thuringiensis serovar thuringiensis str. T01001, a genome-scale metabolic model of Bacillus thuringiensis serovar thuringiensis str. T01001: 13 reactions and 37 genes.

reaction | equation | compartment | EC | gene rule | PMID
L-Arogenate hydro-lyase | L-Arogenate + H+ => CO2 + H2O + L-phenylalanine | cytosol | 4.2.1.51, 4.2.1.91 | g.2101.peg.2856 or g.2101.peg.1599 | -
Phenylalanine Transaminase | 2-Oxoglutarate + L-phenylalanine <=> L-glutamate(1-) + keto-phenylpyruvate | cytosol | 2.6.1.1, 2.6.1.5, 2.6.1.57 | g.2101.peg.2038 or ((g.2101.peg.3357 or g.2101.peg.2365) and (g.2101.peg.3357 or g.2101.peg.2365)) | -
Phenylpyruvate:Oxygen Oxidoreductase (Hydroxylating, Decarboxylating) | O2 + keto-phenylpyruvate => 2-Hydroxyphenylacetate + CO2 | cytosol | 1.13.11.27 | g.2101.peg.4956 or g.2101.peg.4956 | -
3-deoxy-D-arabino-heptulosonate 7-phosphate synthetase | D-Erythrose 4-phosphate + H2O + Phosphoenolpyruvate => 2-Dehydro-3-deoxy-D-arabino-heptonate 7-phosphate + phosphate | cytosol | 2.5.1.54 | (g.2101.peg.6398 or g.2101.peg.3887 or g.2101.peg.6009 or g.2101.peg.6423) and unknown genes | -
3-dehydroquinate synthase | 2-Dehydro-3-deoxy-D-arabino-heptonate 7-phosphate => 3-Dehydroquinate + phosphate | cytosol | 4.2.3.4 | g.2101.peg.2228 | -
3-dehydroquinate dehydratase, irreversible | 3-Dehydroquinate => 3-Dehydroshikimate + H2O | cytosol | 4.2.1.10 | g.2101.peg.5511 | -
shikimate dehydrogenase | 3-Dehydroshikimate + H+ + NADPH <=> NADP+ + Shikimate | cytosol | 1.1.1.25, 1.1.1.282 | g.2101.peg.5562 or g.2101.peg.931 | -
shikimate kinase | ATP + Shikimate => ADP + H+ + Shikimate 5-phosphate | cytosol | 2.7.1.71 | 527025.3.peg.5980 | -
3-phosphoshikimate 1-carboxyvinyltransferase | Phosphoenolpyruvate + Shikimate 5-phosphate <=> 5-O-(1-Carboxyvinyl)-3-phosphoshikimate + phosphate | cytosol | 2.5.1.19 | 527025.3.peg.4497 | -
chorismate synthase | 5-O-(1-Carboxyvinyl)-3-phosphoshikimate => chorismate + phosphate | cytosol | 4.2.3.5 | 527025.3.peg.3166 or 527025.3.peg.4494 | -
chorismate mutase | chorismate => Prephenate | cytosol | 5.4.99.5 | 527025.3.peg.4493 or 527025.3.peg.6442 or 527025.3.peg.6443 or 527025.3.peg.6444 | -
L-arogenate:2-oxoglutarate aminotransferase | L-Arogenate + Oxaloacetate <=> L-aspartate(1-) + Prephenate | cytosol | - | 527025.3.peg.1864 or 527025.3.peg.2022 or 527025.3.peg.204 or 527025.3.peg.2216 or 527025.3.peg.3168 or 527025.3.peg.3194 or 527025.3.peg.3590 or 527025.3.peg.4140 or 527025.3.peg.4164 or 527025.3.peg.4290 or 527025.3.peg.4369 or 527025.3.peg.4495 or 527025.3.peg.4743 or 527025.3.peg.5400 | -
prephenate dehydratase | H+ + Prephenate => CO2 + H2O + keto-phenylpyruvate | cytosol | 4.2.1.51, 4.2.1.91 | 527025.3.peg.6183 | -

Genes: g.2101.peg.2856, g.2101.peg.1599, 527025.3.peg.4493, 527025.3.peg.6442, 527025.3.peg.6443, 527025.3.peg.6444, 527025.3.peg.3166, 527025.3.peg.4494, g.2101.peg.6398, g.2101.peg.3887, g.2101.peg.6009, g.2101.peg.6423, g.2101.peg.2228, g.2101.peg.5511, 527025.3.peg.1864, 527025.3.peg.2022, 527025.3.peg.204, 527025.3.peg.2216, 527025.3.peg.3168, 527025.3.peg.3194, 527025.3.peg.3590, 527025.3.peg.4140, 527025.3.peg.4164, 527025.3.peg.4290, 527025.3.peg.4369, 527025.3.peg.4495, 527025.3.peg.4743, 527025.3.peg.5400, g.2101.peg.2038, g.2101.peg.3357, g.2101.peg.2365, 527025.3.peg.6183, g.2101.peg.4956, 527025.3.peg.4497, g.2101.peg.5562, g.2101.peg.931, 527025.3.peg.5980

Subsystem: Phenylalanine metabolism